Lactobacillus amylovorus GRL1118 (Tjmoutinho/Lactobacillus): Riboflavin metabolism
Organism: Lactobacillus amylovorus GRL1118
3 reactions and 2 genes.
The model file names no subsystems; reactions are grouped by the subsystem or pathway that their identifiers have in BiGG, VMH, KEGG or MetaCyc, so a group may be only a fragment of its pathway.

- ATP + Riboflavin <=> ADP + FMN + H+ in the cytosol. ATP:riboflavin 5'-phosphotransferase (EC 2.7.1.26), encoded by 695562_._4_._peg_._1273 and 695562_._4_._peg_._1273.
- ATP + FMN => PPi + FAD in the cytosol. ATP:FMN adenylyltransferase (EC 2.7.7.2), encoded by 695562_._4_._peg_._1273 and 695562_._4_._peg_._1273.
- 4--1-D-Ribitylamino-5-aminouracil + 3-4-dihydroxy-2-butanone4-phosphate <=> 2 H2O + Phosphate + H+ + 6-7-Dimethyl-8--1-D-ribityllumazine in the cytosol. 5-amino-6-(D-ribitylamino)uracil butanedionetransferase (EC 2.5.1.78), encoded by 695562_._4_._peg_._1069.

Genes: 695562_._4_._peg_._1273, 695562_._4_._peg_._1069